Glycosphingolipid biosynthesis - ganglio series in Sinorhizobium meliloti (strain SM11)
Subsystem of Path2Models BMID000000142306, a genome-scale metabolic model of Sinorhizobium meliloti (strain SM11). It holds 2 reactions and 1 gene.
The model assigns no subsystems; reactions are grouped by the KEGG pathway of their KEGG reaction, so a group may be only a fragment of its pathway. Arrows are two-way because the pipeline did not curate directions.

1. (N-Acetylneuraminyl)-galactosylglucosylceramide N-acetylgalactosaminyltransferase (MNXR56880_i), EC 2.4.1.165, 2.4.1.92
   H(+) + UDP + beta-D-GalNAc-(1->4)-[alpha-Neu5Ac-(2->3)]-beta-D-Gal-(1->4)-beta-D-Glc-(1<->1')-Cer ⇌ UDP-N-acetyl-alpha-D-galactosamine + alpha-N-acetylneuraminyl-(2->3)-alpha-D-galactosyl-(1->4)-beta-D-glucosyl-(1<->1)-ceramide  (intracellular)
   Genes: SM11_pD0768

2. N-Acetyl-D-galactosaminyl-(N-acetylneuraminyl)-D-galactosyl-D- glucosylceramide N-acetylhexosaminohydrolase (MNXR59672_i), EC 3.2.1.52
   H2O + beta-D-GalNAc-(1->4)-[alpha-Neu5Ac-(2->3)]-beta-D-Gal-(1->4)-beta-D-Glc-(1<->1')-Cer ⇌ N-acetyl-D-galactosamine + alpha-N-acetylneuraminyl-(2->3)-alpha-D-galactosyl-(1->4)-beta-D-glucosyl-(1<->1)-ceramide  (intracellular)
   Genes: SM11_pD0768